Pathway: Biosynthesis of cofactors - Yersinia pestis 91001 (biovar Microtus) (part 2 of 2)
KEGG pathway ypm01240
Organism: Yersinia pestis 91001 (biovar Microtus) (Prokaryotes > Bacteria > Enterobacteria > Yersinia)
Derived from the reference map by orthology, which does not show that the pathway is active here.

De novo pyrimidine biosynthesis, glutamine (+ PRPP) => UMP (module M00051, complete in this genome):
(2) Carbamoyl phosphate => N-Carbamoyl-L-aspartate. Carbamoyl phosphate + L-Aspartate <=> Orthophosphate + N-Carbamoyl-L-aspartate (R01397, EC 2.1.3.2). Catalysed by aspartate carbamoyltransferase catalytic subunit: pyrB (YP_3842); aspartate carbamoyltransferase regulatory subunit: pyrI (YP_3843).
(3) N-Carbamoyl-L-aspartate => (S)-Dihydroorotate. (S)-Dihydroorotate + H2O <=> N-Carbamoyl-L-aspartate (R01993, EC 3.5.2.3). Catalysed by dihydroorotase: pyrC (YP_2265).
(4) (S)-Dihydroorotate => Orotate. (S)-Dihydroorotate + Quinone <=> Orotate + Hydroquinone (R01868, EC 1.3.5.2). Catalysed by dihydroorotate dehydrogenase: pyrD (YP_1178).
(5) Orotate + 5-Phospho-alpha-D-ribose 1-diphosphate => Orotidine 5'-phosphate. Orotidine 5'-phosphate + Diphosphate <=> Orotate + 5-Phospho-alpha-D-ribose 1-diphosphate (R01870, EC 2.4.2.10). Catalysed by orotate phosphoribosyltransferase: pyrE (YP_0046).
(6) Orotidine 5'-phosphate => UMP. Orotidine 5'-phosphate <=> UMP + CO2 (R00965, EC 4.1.1.23). Catalysed by orotidine-5'-phosphate decarboxylase: pyrF (YP_2026).

Pyrimidine ribonucleotide biosynthesis, UMP => UDP/UTP,CDP/CTP (module M00052, complete in this genome):
(1) UMP <=> UDP. ATP + UMP <=> ADP + UDP (R00158, EC 2.7.4.22). Catalysed by uridylate kinase: pyrH (YP_2805).
(2) UDP <=> UTP. ATP + UDP <=> ADP + UTP (R00156, EC 2.7.4.6). Catalysed by nucleoside-diphosphate kinase: ndk (YP_2749).
(3) UTP => CTP. ATP + UTP + Ammonia <=> ADP + Orthophosphate + CTP (R00571, EC 6.3.4.2). Catalysed by CTP synthase: pyrG (YP_0309). Alternatively: ATP + UTP + L-Glutamine + H2O <=> ADP + Orthophosphate + CTP + L-Glutamate (R00573, EC 6.3.4.2). Catalysed by CTP synthase: pyrG.
(4) CTP <=> CDP. ATP + CDP <=> ADP + CTP (R00570, EC 2.7.4.6). Catalysed by nucleoside-diphosphate kinase: ndk.

NAD biosynthesis, aspartate => quinolinate => NAD (module M00115, complete in this genome):
(1) L-Aspartate => Iminoaspartate. L-Aspartate + Oxygen <=> Iminoaspartate + Hydrogen peroxide (R00481, EC 1.4.3.16). Catalysed by L-aspartate oxidase: nadB (YP_2514).
(2) Iminoaspartate => Quinolinate. Quinolinate + 2 H2O + Orthophosphate <=> Iminoaspartate + Glycerone phosphate (R04292, EC 2.5.1.72). Catalysed by quinolinate synthase: nadA (YP_1029).
(3) Quinolinate => Nicotinate D-ribonucleotide. Nicotinate D-ribonucleotide + Diphosphate + CO2 <=> Quinolinate + 5-Phospho-alpha-D-ribose 1-diphosphate (R03348, EC 2.4.2.19). Catalysed by nicotinate-nucleotide pyrophosphorylase (carboxylating): nadC (YP_0260).
(4) Nicotinate D-ribonucleotide => Deamino-NAD+. ATP + Nicotinate D-ribonucleotide <=> Diphosphate + Deamino-NAD+ (R03005, EC 2.7.7.18). Catalysed by nicotinate-nucleotide adenylyltransferase: nadD (YP_1106).
(5) Deamino-NAD+ => NAD+. ATP + Deamino-NAD+ + L-Glutamine + H2O <=> AMP + Diphosphate + NAD+ + L-Glutamate (R00257, EC 6.3.5.1). Catalysed by NAD+ synthase (glutamine-hydrolysing): nadE (YP_2544).

Pantothenate biosynthesis, valine/L-aspartate => pantothenate (module M00119, complete in this genome):
(1) L-Valine <=> 3-Methyl-2-oxobutanoic acid. L-Valine + 2-Oxoglutarate <=> 3-Methyl-2-oxobutanoic acid + L-Glutamate (R01214, EC 2.6.1.42). Catalysed by branched-chain amino acid aminotransferase: ilvE (YP_3149).
(2) 3-Methyl-2-oxobutanoic acid => 2-Dehydropantoate. 5,10-Methylenetetrahydrofolate + 3-Methyl-2-oxobutanoic acid + H2O <=> Tetrahydrofolate + 2-Dehydropantoate (R01226, EC 2.1.2.11). Catalysed by 3-methyl-2-oxobutanoate hydroxymethyltransferase: panB (YP_0284).
(3) 2-Dehydropantoate => (R)-Pantoate. (R)-Pantoate + NADP+ <=> 2-Dehydropantoate + NADPH + H+ (R02472, EC 1.1.1.169). Catalysed by 2-dehydropantoate 2-reductase: apbA (YP_0760).
(4) New starting compound: L-Aspartate => beta-Alanine. L-Aspartate <=> beta-Alanine + CO2 (R00489, EC 4.1.1.11). Catalysed by aspartate 1-decarboxylase: panD (YP_0282).
(5) (R)-Pantoate + beta-Alanine => Pantothenate. ATP + (R)-Pantoate + beta-Alanine <=> AMP + Diphosphate + Pantothenate (R02473, EC 6.3.2.1). Catalysed by pantoate--beta-alanine ligase: panC (YP_0283).

Coenzyme A biosynthesis, pantothenate => CoA (module M00120, complete in this genome):
(1) Pantothenate => D-4'-Phosphopantothenate. ATP + Pantothenate <=> ADP + D-4'-Phosphopantothenate (R03018, EC 2.7.1.33). Catalysed by type I pantothenate kinase: coaA (YP_3290).
(2) D-4'-Phosphopantothenate => (R)-4'-Phosphopantothenoyl-L-cysteine. CTP + D-4'-Phosphopantothenate + L-Cysteine <=> CMP + Diphosphate + (R)-4'-Phosphopantothenoyl-L-cysteine (R04231, EC 6.3.2.5). Catalysed by phosphopantothenoylcysteine decarboxylase / phosphopantothenate---cysteine ligase: dfp (YP_0049).
(3) (R)-4'-Phosphopantothenoyl-L-cysteine => Pantetheine 4'-phosphate. (R)-4'-Phosphopantothenoyl-L-cysteine <=> Pantetheine 4'-phosphate + CO2 (R03269, EC 4.1.1.36). Catalysed by phosphopantothenoylcysteine decarboxylase / phosphopantothenate---cysteine ligase: dfp.
(4) Pantetheine 4'-phosphate => Dephospho-CoA. ATP + Pantetheine 4'-phosphate <=> Diphosphate + Dephospho-CoA (R03035, EC 2.7.7.3). Catalysed by pantetheine-phosphate adenylyltransferase: coaD (YP_0054).
(5) Dephospho-CoA => CoA. ATP + Dephospho-CoA <=> ADP + CoA (R00130, EC 2.7.1.24). Catalysed by dephospho-CoA kinase: coaE (YP_0254).

Biotin biosynthesis, pimeloyl-ACP/CoA => biotin (module M00123, complete in this genome):
(1) Pimeloyl-[acyl-carrier protein] => 8-Amino-7-oxononanoate. Pimeloyl-[acyl-carrier protein] + L-Alanine <=> 8-Amino-7-oxononanoate + Acyl-carrier protein + CO2 (R10124, EC 2.3.1.47). Catalysed by 8-amino-7-oxononanoate synthase: bioF (YP_1008).
(2) New starting compound: Pimeloyl-CoA => 8-Amino-7-oxononanoate. Pimeloyl-CoA + L-Alanine <=> 8-Amino-7-oxononanoate + CoA + CO2 (R03210, EC 2.3.1.47). Catalysed by 8-amino-7-oxononanoate synthase: bioF.
(3) 8-Amino-7-oxononanoate => 7,8-Diaminononanoate. S-Adenosyl-L-methionine + 8-Amino-7-oxononanoate <=> S-Adenosyl-4-methylthio-2-oxobutanoate + 7,8-Diaminononanoate (R03231, EC 2.6.1.62). Catalysed by adenosylmethionine---8-amino-7-oxononanoate aminotransferase: bioA (YP_1010).
(4) 7,8-Diaminononanoate => Dethiobiotin. ATP + 7,8-Diaminononanoate + CO2 <=> ADP + Orthophosphate + Dethiobiotin (R03182, EC 6.3.3.3). Catalysed by dethiobiotin synthetase: bioD1 (YP_1006), bioD2 (YP_2065).
(5) Dethiobiotin => Biotin. Dethiobiotin + Sulfur donor + 2 S-Adenosyl-L-methionine + 2 e- + 2 H+ <=> Biotin + 2 L-Methionine + 2 5'-Deoxyadenosine (R01078, EC 2.8.1.6). Catalysed by biotin synthase: bioB (YP_1009).

Molybdenum cofactor biosynthesis, GTP => molybdenum cofactor (module M00880, complete in this genome):
(1) GTP => (8S)-3',8-Cyclo-7,8-dihydroguanosine 5'-triphosphate. GTP + S-Adenosyl-L-methionine + Reduced acceptor <=> (8S)-3',8-Cyclo-7,8-dihydroguanosine 5'-triphosphate + 5'-Deoxyadenosine + L-Methionine + Acceptor (R09394, EC 4.1.99.22). Catalysed by GTP 3',8-cyclase: moaA (YP_1000).
(2) (8S)-3',8-Cyclo-7,8-dihydroguanosine 5'-triphosphate => Precursor Z. (8S)-3',8-Cyclo-7,8-dihydroguanosine 5'-triphosphate + H2O <=> Precursor Z + Diphosphate (R11372, EC 4.6.1.17). Catalysed by cyclic pyranopterin monophosphate synthase: moaC (YP_0999).
(3) Precursor Z => Molybdopterin. Precursor Z + 2 Thiocarboxy-[sulfur-carrier protein] <=> Molybdopterin + 2 Sulfur-carrier protein (R09395, EC 2.8.1.12). Catalysed by molybdopterin synthase catalytic subunit: moaE (YP_0997).
(4) Molybdopterin => Adenylated molybdopterin. ATP + Molybdopterin <=> Diphosphate + Adenylated molybdopterin (R09726, EC 2.7.7.75). Catalysed by molybdopterin adenylyltransferase: mogA (YP_3716).
(5) Adenylated molybdopterin => Molybdoenzyme molybdenum cofactor. Adenylated molybdopterin + Molybdate <=> Molybdoenzyme molybdenum cofactor + AMP + H2O (R09735, EC 2.10.1.1). Catalysed by molybdopterin molybdotransferase: moeA (YP_1385).

Adenine ribonucleotide biosynthesis, IMP => ADP,ATP (module M00049, complete in this genome):
(1) IMP => N6-(1,2-Dicarboxyethyl)-AMP. GTP + IMP + L-Aspartate <=> GDP + Orthophosphate + N6-(1,2-Dicarboxyethyl)-AMP (R01135, EC 6.3.4.4). Catalysed by adenylosuccinate synthase: purA (YP_0534).
(2) N6-(1,2-Dicarboxyethyl)-AMP => AMP. N6-(1,2-Dicarboxyethyl)-AMP <=> Fumarate + AMP (R01083, EC 4.3.2.2). Catalysed by adenylosuccinate lyase: purB (YP_1766).
(3) AMP => ADP. ATP + AMP <=> 2 ADP (R00127, EC 2.7.4.3). Catalysed by adenylate kinase: adk (YP_0812).
(4) ADP => ATP. ATP + NDP <=> ADP + Nucleoside triphosphate (R00331, EC 2.7.4.6). Catalysed by nucleoside-diphosphate kinase: ndk.

Lipoic acid biosynthesis, plants and bacteria, octanoyl-ACP => dihydrolipoyl-E2/H (module M00881, complete in this genome):
(1) Octanoyl-[acp] => [Lipoyl-carrier protein E2]-N6-octanoyl-L-lysine. Octanoyl-[acp] + Lipoyl-carrier protein E2 <=> [Lipoyl-carrier protein E2]-N6-octanoyl-L-lysine + Acyl-carrier protein (R12427, EC 2.3.1.181). Catalysed by lipoyl(octanoyl) transferase: lipB (YP_1114).
(2) [Lipoyl-carrier protein E2]-N6-octanoyl-L-lysine => Enzyme N6-(dihydrolipoyl)lysine. [Lipoyl-carrier protein E2]-N6-octanoyl-L-lysine + [Fe-S] cluster scaffold protein carrying a [4Fe-4S]2+ cluster + 2 S-Adenosyl-L-methionine + 2 Reduced [2Fe-2S] ferredoxin + 8 H+ <=> Enzyme N6-(dihydrolipoyl)lysine + [Fe-S] cluster scaffold protein + 2 Hydrogen sulfide + 4 Fe2+ + 2 L-Methionine + 2 5'-Deoxyadenosine + 2 Oxidized [2Fe-2S] ferredoxin (R12423, EC 2.8.1.8). Catalysed by lipoyl synthase: lipA (YP_1115).
(3) From the substrate of step 1: Octanoyl-[acp] => [Glycine cleavage system H]-N6-octanoyl-L-lysine. Octanoyl-[acp] + Glycine cleavage system H <=> [Glycine cleavage system H]-N6-octanoyl-L-lysine + Acyl-carrier protein (R12428, EC 2.3.1.181). Catalysed by lipoyl(octanoyl) transferase: lipB.
(4) [Glycine cleavage system H]-N6-octanoyl-L-lysine => Dihydrolipoylprotein. [Glycine cleavage system H]-N6-octanoyl-L-lysine + [Fe-S] cluster scaffold protein carrying a [4Fe-4S]2+ cluster + 2 S-Adenosyl-L-methionine + 2 Reduced [2Fe-2S] ferredoxin + 8 H+ <=> Dihydrolipoylprotein + [Fe-S] cluster scaffold protein + 2 Hydrogen sulfide + 4 Fe2+ + 2 L-Methionine + 2 5'-Deoxyadenosine + 2 Oxidized [2Fe-2S] ferredoxin (R12424, EC 2.8.1.8). Catalysed by lipoyl synthase: lipA.

Glutathione biosynthesis, glutamate => glutathione (module M00118, complete in this genome):
(1) L-Glutamate => gamma-L-Glutamyl-L-cysteine. ATP + L-Glutamate + L-Cysteine <=> ADP + Orthophosphate + gamma-L-Glutamyl-L-cysteine (R00894, EC 6.3.2.2). Catalysed by glutamate---cysteine ligase: gshA (YP_0385).
(2) gamma-L-Glutamyl-L-cysteine => Glutathione. ATP + gamma-L-Glutamyl-L-cysteine + Glycine <=> ADP + Orthophosphate + Glutathione (R00497, EC 6.3.2.3). Catalysed by glutathione synthase: gshB (YP_3507).

Pimeloyl-ACP biosynthesis, BioC-BioH pathway, malonyl-ACP => pimeloyl-ACP (module M00572, partly present):
(1) Malonyl-[acyl-carrier protein] => Malonyl-[acp] methyl ester. S-Adenosyl-L-methionine + Malonyl-[acyl-carrier protein] <=> S-Adenosyl-L-homocysteine + Malonyl-[acp] methyl ester (R09543, EC 2.1.1.197). Catalysed by malonyl-CoA O-methyltransferase: bioC (YP_1007).
(2) Malonyl-[acp] methyl ester => 3-Ketoglutaryl-[acp] methyl ester. Malonyl-[acp] methyl ester + Malonyl-[acyl-carrier protein] <=> 3-Ketoglutaryl-[acp] methyl ester + CO2 + Acyl-carrier protein (R10115, EC 2.3.1.179, 2.3.1.41). Catalysed by 3-oxoacyl-[acyl-carrier-protein] synthase I: fabF3 (YP_1347), fabB (YP_2406); 3-oxoacyl-[acyl-carrier-protein] synthase II: fabF4 (YP_2253).
(3) 3-Ketoglutaryl-[acp] methyl ester => 3-Hydroxyglutaryl-[acp] methyl ester. 3-Ketoglutaryl-[acp] methyl ester + NADPH + H+ <=> 3-Hydroxyglutaryl-[acp] methyl ester + NADP+ (R10116, EC 1.1.1.100). Catalysed by 3-oxoacyl-[acyl-carrier protein] reductase: fabG6 (YP_1348), fabG10 (YP_2255).
(4) 3-Hydroxyglutaryl-[acp] methyl ester => Enoylglutaryl-[acp] methyl ester. 3-Hydroxyglutaryl-[acp] methyl ester <=> Enoylglutaryl-[acp] methyl ester + H2O (R10117, EC 4.2.1.59). Catalysed by 3-hydroxyacyl-[acyl-carrier-protein] dehydratase: fabZ1 (YP_1346), fabZ2 (YP_2795).
(5) Enoylglutaryl-[acp] methyl ester => Glutaryl-[acp] methyl ester. Reaction R10118. No gene is listed for this step.
(6) Glutaryl-[acp] methyl ester => 3-Ketopimeloyl-[acp] methyl ester. Glutaryl-[acp] methyl ester + Malonyl-[acyl-carrier protein] <=> 3-Ketopimeloyl-[acp] methyl ester + CO2 + Acyl-carrier protein (R10119, EC 2.3.1.179, 2.3.1.41). Catalysed by 3-oxoacyl-[acyl-carrier-protein] synthase I: fabF3, fabB; 3-oxoacyl-[acyl-carrier-protein] synthase II: fabF4.
(7) 3-Ketopimeloyl-[acp] methyl ester => 3-Hydroxypimeloyl-[acp] methyl ester. 3-Ketopimeloyl-[acp] methyl ester + NADPH + H+ <=> 3-Hydroxypimeloyl-[acp] methyl ester + NADP+ (R10120, EC 1.1.1.100). Catalysed by 3-oxoacyl-[acyl-carrier protein] reductase: fabG6, fabG10.
(8) 3-Hydroxypimeloyl-[acp] methyl ester => Enoylpimeloyl-[acp] methyl ester. 3-Hydroxypimeloyl-[acp] methyl ester <=> Enoylpimeloyl-[acp] methyl ester + H2O (R10121, EC 4.2.1.59). Catalysed by 3-hydroxyacyl-[acyl-carrier-protein] dehydratase: fabZ1, fabZ2.
(9) Enoylpimeloyl-[acp] methyl ester => Pimeloyl-[acyl-carrier protein] methyl ester. Reaction R10122. No gene is listed for this step.
(10) Pimeloyl-[acyl-carrier protein] methyl ester => Pimeloyl-[acyl-carrier protein]. Pimeloyl-[acyl-carrier protein] methyl ester + H2O <=> Pimeloyl-[acyl-carrier protein] + Methanol (R09725, EC 3.1.1.85). Catalysed by pimeloyl-[acyl-carrier protein] methyl ester esterase: bioH (YP_0130).

C1-unit interconversion, prokaryotes (module M00140, partly present):
(1) Tetrahydrofolate => 5,10-Methylenetetrahydrofolate. 5,10-Methylenetetrahydrofolate + Glycine + H2O <=> Tetrahydrofolate + L-Serine (R00945, EC 2.1.2.1). Catalysed by glycine hydroxymethyltransferase: glyA (YP_2548).
(2) 5,10-Methylenetetrahydrofolate <=> 5,10-Methenyltetrahydrofolate. 5,10-Methylenetetrahydrofolate + NADP+ <=> 5,10-Methenyltetrahydrofolate + NADPH (R01220, EC 1.5.1.5). Catalysed by methylenetetrahydrofolate dehydrogenase (NADP+) / methenyltetrahydrofolate cyclohydrolase: folD (YP_0855).
(3) 5,10-Methenyltetrahydrofolate <=> 10-Formyltetrahydrofolate. 5,10-Methenyltetrahydrofolate + H2O <=> 10-Formyltetrahydrofolate + H+ (R01655, EC 3.5.4.9). Catalysed by methylenetetrahydrofolate dehydrogenase (NADP+) / methenyltetrahydrofolate cyclohydrolase: folD.
(4) 10-Formyltetrahydrofolate => Tetrahydrofolate. Reaction R00943. No gene is listed for this step.

Further reactions:
  Hydrogenobyrinate a,c diamide => Cob(II)yrinate a,c diamide. Hydrogenobyrinate a,c diamide + Cobalt ion + ATP + H2O <=> Cob(II)yrinate a,c diamide + Orthophosphate + ADP + H+ (R05227, EC 6.6.1.2). Catalysed by cobaltochelatase CobS: YP_pMT076.
  Cob(II)yrinate a,c diamide => Adenosyl cobyrinate a,c diamide. 2 ATP + 2 Cob(II)yrinate a,c diamide + [Reduced NADPH---hemoprotein reductase] <=> 2 Triphosphate + 2 Adenosyl cobyrinate a,c diamide + [Oxidized NADPH---hemoprotein reductase] (R12184, EC 2.5.1.17). Catalysed by cob(I)alamin adenosyltransferase: btuR (YP_2011).
  Coproporphyrin III => Fe-coproporphyrin III. Fe-coproporphyrin III + 2 H+ <=> Coproporphyrin III + Fe2+ (R11329, EC 4.99.1.9). Catalysed by protoporphyrin/coproporphyrin ferrochelatase: hemH.
  D-Fructose 6-phosphate => D-Mannose 6-phosphate. D-Mannose 6-phosphate <=> D-Fructose 6-phosphate (R00772, EC 5.3.1.8). Catalysed by mannose-6-phosphate isomerase: manA (YP_2060).
  D-Glucose 1-phosphate => UDP-glucose. UTP + D-Glucose 1-phosphate <=> Diphosphate + UDP-glucose (R00289, EC 2.7.7.9). Catalysed by UTP--glucose-1-phosphate uridylyltransferase: galU1 (YP_1428), galF (YP_1429).
  UDP-glucose => UDP-glucuronate. UDP-glucose + H2O + 2 NAD+ <=> UDP-glucuronate + 2 NADH + 2 H+ (R00286, EC 1.1.1.22). Catalysed by UDPglucose 6-dehydrogenase: ugd (YP_1973).
  Thiamin monophosphate => Thiamine. Thiamin monophosphate + H2O <=> Thiamine + Orthophosphate (R02135, EC 3.1.3.1). Catalysed by alkaline phosphatase: phoA.
  8-Amino-7-(carboxyamino)nonanoate => Dethiobiotin. 8-Amino-7-(carboxyamino)nonanoate + ATP <=> Dethiobiotin + ADP + Orthophosphate (R12934, EC 6.3.3.3). Catalysed by dethiobiotin synthetase: bioD1, bioD2.
  Chorismate => 4-Amino-4-deoxychorismate. Chorismate + L-Glutamine <=> 4-Amino-4-deoxychorismate + L-Glutamate (R01716, EC 2.6.1.85). Catalysed by para-aminobenzoate synthetase component II: pabA (YP_0171); para-aminobenzoate synthetase component I: pabB (YP_1620).
  4-Amino-4-deoxychorismate => 4-Aminobenzoate. 4-Amino-4-deoxychorismate <=> 4-Aminobenzoate + Pyruvate (R05553, EC 4.1.3.38). Catalysed by 4-amino-4-deoxychorismate lyase: pabC (YP_2251).
  Phylloquinone => Phylloquinol. Phylloquinone + NADH + H+ <=> Phylloquinol + NAD+ (R03816, EC 1.6.5.2). Catalysed by NAD(P)H dehydrogenase (quinone): wrbA (YP_1536); NAD(P)H dehydrogenase (quinone): YP_1775.
  Heme => Heme O. Heme + H2O + trans,trans-Farnesyl diphosphate <=> Heme O + Diphosphate (R07411, EC 2.5.1.141). Catalysed by heme o synthase: cyoE (YP_0763).
  GTP => 7,8-Dihydroneopterin 3'-triphosphate. GTP + H2O <=> 7,8-Dihydroneopterin 3'-triphosphate + Formate (R00424, EC 3.5.4.16). Catalysed by GTP cyclohydrolase IA: folE.
  7,8-Dihydroneopterin 3'-triphosphate => 6-Pyruvoyltetrahydropterin. 7,8-Dihydroneopterin 3'-triphosphate <=> 6-Pyruvoyltetrahydropterin + Triphosphate (R04286, EC 4.2.3.12). Catalysed by 6-pyruvoyltetrahydropterin/6-carboxytetrahydropterin synthase: YP_0313.
  4-Methyl-5-(2-phosphooxyethyl)thiazole + 4-Amino-5-hydroxymethyl-2-methylpyrimidine diphosphate => Thiamin monophosphate. 4-Amino-5-hydroxymethyl-2-methylpyrimidine diphosphate + 4-Methyl-5-(2-phosphooxyethyl)thiazole <=> Diphosphate + Thiamin monophosphate (R03223, EC 2.5.1.3). Catalysed by thiamine-phosphate pyrophosphorylase: thiE.
  Menaquinone => Menaquinol. Menaquinone + H+ + NADH <=> Menaquinol + NAD+ (R02964, EC 1.6.5.2). Catalysed by NAD(P)H dehydrogenase (quinone): wrbA; NAD(P)H dehydrogenase (quinone): YP_1775.
  NAD+ => NADP+. ATP + NAD+ <=> ADP + NADP+ (R00104, EC 2.7.1.23). Catalysed by NAD+ kinase: YP_1050.
  Dihydrofolate <=> Folate. Dihydrofolate + NAD+ <=> Folate + NADH + H+ (R02235, EC 1.5.1.3). Catalysed by dihydrofolate reductase: folA.
  Folate => Tetrahydrofolate. Tetrahydrofolate + 2 NAD+ <=> Folate + 2 NADH + 2 H+ (R00937, EC 1.5.1.3). Catalysed by dihydrofolate reductase: folA.
  Tetrahydrofolate <=> THF-L-glutamate. ATP + Tetrahydrofolate + L-Glutamate <=> ADP + Orthophosphate + THF-L-glutamate (R00942, EC 6.3.2.17). Catalysed by dihydrofolate synthase / folylpolyglutamate synthase: folC.
  Folate => Tetrahydrofolate. Tetrahydrofolate + 2 NADP+ <=> Folate + 2 NADPH + 2 H+ (R00940, EC 1.5.1.3). Catalysed by dihydrofolate reductase: folA.
  Dihydrofolate <=> Folate. Dihydrofolate + NADP+ <=> Folate + NADPH + H+ (R02236, EC 1.5.1.3). Catalysed by dihydrofolate reductase: folA.
  4-Amino-5-hydroxymethyl-2-methylpyrimidine => 4-Amino-2-methyl-5-(phosphooxymethyl)pyrimidine. ATP + 4-Amino-5-hydroxymethyl-2-methylpyrimidine <=> ADP + 4-Amino-2-methyl-5-(phosphooxymethyl)pyrimidine (R03471, EC 2.7.1.49). Catalysed by hydroxymethylpyrimidine/phosphomethylpyrimidine kinase: thiD.
  Enzyme N6-(dihydrolipoyl)lysine <=> Enzyme N6-(lipoyl)lysine. Enzyme N6-(dihydrolipoyl)lysine + NAD+ <=> Enzyme N6-(lipoyl)lysine + NADH + H+ (R07618, EC 1.8.1.4). Catalysed by dihydrolipoyl dehydrogenase: lpdA (YP_0268), lpd (YP_3131).
  Pyridoxal <=> Pyridoxal phosphate. ATP + Pyridoxal <=> ADP + Pyridoxal phosphate (R00174, EC 2.7.1.35). Catalysed by pyridoxine kinase: pdxY (YP_2154).
  L-Methionine => S-Adenosyl-L-methionine. Orthophosphate + Diphosphate + S-Adenosyl-L-methionine <=> ATP + L-Methionine + H2O (R00177, EC 2.5.1.6). Catalysed by S-adenosylmethionine synthetase: metK (YP_3512).
  Nicotinamide => Nicotinate. Nicotinamide + H2O <=> Nicotinate + Ammonia (R01268, EC 3.5.1.19). Catalysed by nicotinamidase/pyrazinamidase: pncA (YP_1960).
  Nicotinate => Nicotinate D-ribonucleotide. Nicotinate D-ribonucleotide + Diphosphate + ADP + Orthophosphate <=> Nicotinate + 5-Phospho-alpha-D-ribose 1-diphosphate + ATP + H2O + H+ (R01724, EC 6.3.4.21). Catalysed by nicotinate phosphoribosyltransferase: pncB (YP_1180).
  Cob(I)alamin => Cobamide coenzyme. ATP + Cob(I)alamin <=> Triphosphate + Cobamide coenzyme (R01492, EC 2.5.1.17). Catalysed by cob(I)alamin adenosyltransferase: btuR.
  Pyridoxine <=> Pyridoxine phosphate. ATP + Pyridoxine <=> ADP + Pyridoxine phosphate (R01909, EC 2.7.1.35). Catalysed by pyridoxine kinase: pdxY.
  L-Cysteine => [Enzyme]-S-sulfanylcysteine. [Enzyme]-cysteine + L-Cysteine <=> [Enzyme]-S-sulfanylcysteine + L-Alanine (R07460, EC 2.8.1.7). Catalysed by cysteine desulfurase: nifS (YP_1941), nifS_2 (YP_2558).
  Octanoic acid => [Lipoyl-carrier protein E2]-N6-octanoyl-L-lysine. ATP + Octanoic acid + Lipoyl-carrier protein E2 <=> [Lipoyl-carrier protein E2]-N6-octanoyl-L-lysine + AMP + Diphosphate (R12429, EC 6.3.1.20). Catalysed by lipoate---protein ligase: lplA (YP_2200).
  7,8-Dihydrobiopterin => Tetrahydrobiopterin. Tetrahydrobiopterin + NADP+ <=> 7,8-Dihydrobiopterin + NADPH + H+ (R11765, EC 1.5.1.3). Catalysed by dihydrofolate reductase: folA.
  THF-polyglutamate <=> THF-polyglutamate. ATP + THF-polyglutamate(n) + L-Glutamate <=> ADP + Orthophosphate + THF-polyglutamate(n+1) (R04241, EC 6.3.2.17). Catalysed by dihydrofolate synthase / folylpolyglutamate synthase: folC.

Other genes on the map:
  YP_0606: Putative lipid carrier protein [K24843]

Modules complete in this genome:
  Riboflavin biosynthesis, plants and bacteria, GTP => riboflavin/FMN/FAD (M00125)
  Tetrahydrofolate biosynthesis, GTP => THF (M00126)
  Thiamine biosynthesis, prokaryotes, AIR (+ DXP/tyrosine) => TMP/TPP (M00127)
  Adenine ribonucleotide biosynthesis, IMP => ADP,ATP (M00049)
  De novo pyrimidine biosynthesis, glutamine (+ PRPP) => UMP (M00051)
  Pyrimidine ribonucleotide biosynthesis, UMP => UDP/UTP,CDP/CTP (M00052)
  NAD biosynthesis, aspartate => quinolinate => NAD (M00115)
  Menaquinone biosynthesis, chorismate (+ polyprenyl-PP) => menaquinol (M00116)
  Ubiquinone biosynthesis, prokaryotes, chorismate (+ polyprenyl-PP) => ubiquinol (M00117)
  Glutathione biosynthesis, glutamate => glutathione (M00118)
  Pantothenate biosynthesis, valine/L-aspartate => pantothenate (M00119)
  Coenzyme A biosynthesis, pantothenate => CoA (M00120)
  Heme biosynthesis, plants and bacteria, glutamate => heme (M00121)
  Biotin biosynthesis, pimeloyl-ACP/CoA => biotin (M00123)
  Pyridoxal phosphate biosynthesis, erythrose-4P => pyridoxal-P (M00124)
  Siroheme biosynthesis, glutamyl-tRNA => siroheme (M00846)
  Lipoic acid biosynthesis, plants and bacteria, octanoyl-ACP => dihydrolipoyl-E2/H (M00881)
  Molybdenum cofactor biosynthesis, GTP => molybdenum cofactor (M00880)
  Ubiquinone biosynthesis, O2-independent, prokaryotes, chorismate (+ polyprenyl-PP) => ubiquinol (M00989)
